# Lysine degradation - Anabaena sp. 90
KEGG pathway anb00310
Organism: Anabaena sp. 90 (Prokaryotes > Bacteria > Cyanobacteriota > Anabaena)
Derived from the reference map by orthology, which does not show that the pathway is active here.
Only part of this genome's gene assignments is listed here.
Class: Metabolism > Amino acid metabolism

Reactions:
* 5-Oxopentanoate <=> Glutarate. 5-Oxopentanoate + NAD+ + H2O <=> Glutarate + NADH + H+ (R02401, EC 1.2.1.20). Catalysed by succinate-semialdehyde dehydrogenase / glutarate-semialdehyde dehydrogenase: ANA_C12966.
* (S)-2-Hydroxyglutarate => 2-Oxoglutarate. (S)-2-Hydroxyglutarate + Quinone <=> 2-Oxoglutarate + Hydroquinone (R12217, EC 1.1.5.13). Catalysed by (S)-2-hydroxyglutarate dehydrogenase: ANA_C10024.
* Enzyme N6-(dihydrolipoyl)lysine => Enzyme N6-(lipoyl)lysine. Enzyme N6-(dihydrolipoyl)lysine + NAD+ <=> Enzyme N6-(lipoyl)lysine + NADH + H+ (R07618, EC 1.8.1.4). Catalysed by dihydrolipoyl dehydrogenase: lpdA (ANA_C12570).
* 4-Trimethylammoniobutanal => 4-Trimethylammoniobutanoate. 4-Trimethylammoniobutanal + NAD+ + H2O <=> 4-Trimethylammoniobutanoate + NADH + H+ (R03283, EC 1.2.1.3). Catalysed by aldehyde dehydrogenase (NAD+): ANA_C10080.
